Pseudogracilibacillus_sp_MAG_01_testmultiplegenomes (TheMEMOLab/SalmonMicrobialGenomeAtlas_SMGA): Purine catabolism
Organism: an organism or community that the file does not name
3 reactions and 4 genes.

1. allantoinase, EC 3.5.2.5
   Allantoin + H2O => allantoate + H+  (cytosol)
   Genes: Pseudogracilibacillus_sp._MAG_01__testmultiplegenomes.RAST.CDS.815

2. 5-Nucleotidase (IMP), EC 3.1.3.5, 3.1.3.99
   H2O + IMP => Inosine + phosphate  (cytosol)
   Genes: Pseudogracilibacillus_sp._MAG_01__testmultiplegenomes.RAST.CDS.1634

3. Guanosine 5-Triphosphate Pyrophosphohydrolase
   GTP + H2O => GMP + H+ + Diphosphate  (cytosol)
   Genes: Pseudogracilibacillus_sp._MAG_01__testmultiplegenomes.RAST.CDS.1406 or Pseudogracilibacillus_sp._MAG_01__testmultiplegenomes.RAST.CDS.406